A KEGG organism pathway
Organism: Arthrobacter sp. PGP41 (Prokaryotes > Bacteria > Actinomycetota > Arthrobacter)
Derived from the reference map by orthology, which does not show that the pathway is active here.

[Reaction sequence 1]
Step 1: L-Aspartate => 4-Phospho-L-aspartate. ATP + L-Aspartate <=> ADP + 4-Phospho-L-aspartate (R00480, EC 2.7.2.4). Catalysed by aspartate kinase: C3B78_02695.
Step 2: 4-Phospho-L-aspartate => L-Aspartate 4-semialdehyde. L-Aspartate 4-semialdehyde + Orthophosphate + NADP+ <=> 4-Phospho-L-aspartate + NADPH + H+ (R02291, EC 1.2.1.11). Catalysed by aspartate-semialdehyde dehydrogenase: asd (C3B78_14465).
Step 3: L-Aspartate 4-semialdehyde => (2S,4S)-4-Hydroxy-2,3,4,5-tetrahydrodipicolinate. L-Aspartate 4-semialdehyde + Pyruvate <=> (2S,4S)-4-Hydroxy-2,3,4,5-tetrahydrodipicolinate + H2O (R10147, EC 4.3.3.7). Catalysed by 4-hydroxy-tetrahydrodipicolinate synthase: dapA (C3B78_06885), C3B78_17575.
Step 4: (2S,4S)-4-Hydroxy-2,3,4,5-tetrahydrodipicolinate => 2,3,4,5-Tetrahydrodipicolinate. 2,3,4,5-Tetrahydrodipicolinate + NAD+ + H2O <=> (2S,4S)-4-Hydroxy-2,3,4,5-tetrahydrodipicolinate + NADH + H+ (R04198, EC 1.17.1.8). Catalysed by 4-hydroxy-tetrahydrodipicolinate reductase: C3B78_06865. Alternatively: 2,3,4,5-Tetrahydrodipicolinate + NADP+ + H2O <=> (2S,4S)-4-Hydroxy-2,3,4,5-tetrahydrodipicolinate + NADPH + H+ (R04199, EC 1.17.1.8). Catalysed by 4-hydroxy-tetrahydrodipicolinate reductase: C3B78_06865.
Step 5: 2,3,4,5-Tetrahydrodipicolinate => N-Succinyl-2-L-amino-6-oxoheptanedioate. Succinyl-CoA + 2,3,4,5-Tetrahydrodipicolinate + H2O <=> CoA + N-Succinyl-2-L-amino-6-oxoheptanedioate (R04365, EC 2.3.1.117). Catalysed by 2,3,4,5-tetrahydropyridine-2,6-dicarboxylate N-succinyltransferase: dapD (C3B78_13505).
Step 6: N-Succinyl-2-L-amino-6-oxoheptanedioate <=> N-Succinyl-LL-2,6-diaminoheptanedioate. N-Succinyl-LL-2,6-diaminoheptanedioate + 2-Oxoglutarate <=> N-Succinyl-2-L-amino-6-oxoheptanedioate + L-Glutamate (R04475, EC 2.6.1.17). Catalysed by acetylornithine/N-succinyldiaminopimelate aminotransferase: C3B78_07110; N-succinyldiaminopimelate aminotransferase: C3B78_12095.
Step 7: N-Succinyl-LL-2,6-diaminoheptanedioate => LL-2,6-Diaminoheptanedioate. N-Succinyl-LL-2,6-diaminoheptanedioate + H2O <=> Succinate + LL-2,6-Diaminoheptanedioate (R02734, EC 3.5.1.18). Catalysed by succinyl-diaminopimelate desuccinylase: C3B78_13500.
Step 8: LL-2,6-Diaminoheptanedioate <=> meso-2,6-Diaminoheptanedioate (R02735, EC 5.1.1.7). Catalysed by diaminopimelate epimerase: C3B78_06945.
Step 9: meso-2,6-Diaminoheptanedioate => L-Lysine. meso-2,6-Diaminoheptanedioate <=> L-Lysine + CO2 (R00451, EC 4.1.1.20). Catalysed by diaminopimelate decarboxylase: lysA (C3B78_12650).

[Further reactions]
  2-Oxoadipate <=> L-2-Aminoadipate. L-2-Aminoadipate + 2-Oxoglutarate <=> 2-Oxoadipate + L-Glutamate (R01939, EC 2.6.1.39). Catalysed by 2-aminoadipate transaminase: C3B78_18980.
  meso-2,6-Diaminoheptanedioate => UDP-N-acetylmuramoyl-L-alanyl-gamma-D-glutamyl-meso-2,6-diaminopimelate. ATP + UDP-N-acetylmuramoyl-L-alanyl-D-glutamate + meso-2,6-Diaminoheptanedioate <=> ADP + Orthophosphate + UDP-N-acetylmuramoyl-L-alanyl-gamma-D-glutamyl-meso-2,6-diaminopimelate (R02788, EC 6.3.2.13). Catalysed by UDP-N-acetylmuramoyl-L-alanyl-D-glutamate--2,6-diaminopimelate ligase: C3B78_07450.
  UDP-N-acetylmuramoyl-L-alanyl-gamma-D-glutamyl-meso-2,6-diaminopimelate => UDP-N-acetylmuramoyl-L-alanyl-D-glutamyl-6-carboxy-L-lysyl-D-alanyl-D-alanine. ATP + UDP-N-acetylmuramoyl-L-alanyl-gamma-D-glutamyl-meso-2,6-diaminopimelate + D-Alanyl-D-alanine <=> ADP + Orthophosphate + UDP-N-acetylmuramoyl-L-alanyl-D-glutamyl-6-carboxy-L-lysyl-D-alanyl-D-alanine (R04617, EC 6.3.2.10). Catalysed by UDP-N-acetylmuramoyl-tripeptide--D-alanyl-D-alanine ligase: C3B78_07455.
  L-Homoserine <=> L-Aspartate 4-semialdehyde. L-Homoserine + NAD+ <=> L-Aspartate 4-semialdehyde + NADH + H+ (R01773, EC 1.1.1.3). Catalysed by homoserine dehydrogenase: C3B78_12645.
  L-Homoserine <=> L-Aspartate 4-semialdehyde. L-Homoserine + NADP+ <=> L-Aspartate 4-semialdehyde + NADPH + H+ (R01775, EC 1.1.1.3). Catalysed by homoserine dehydrogenase: C3B78_12645.

This pathway is Lysine biosynthesis - Arthrobacter sp. PGP41.
KEGG pathway arth00300
Class: Metabolism > Amino acid metabolism

[Modules complete in this genome]
  Lysine biosynthesis, succinyl-DAP pathway, aspartate => lysine (M00016)
